Transport reactions in Homo sapiens (part 2 of 21)
Subsystem of blankName (saracardoso/Metabolic_Models), a genome-scale metabolic model of Homo sapiens. It holds 4034 reactions and 586 genes.

169. MAR01914
   HCO3- [cytosol] + sulfate [extracellular] -> HCO3- [extracellular] + sulfate [cytosol]
   Genes: SLC26A3 or SLC26A8 or SLC26A1 or SLC26A7 or SLC26A2 or SLC26A9 or SLC26A11
   Evidence: PMID 12759755 Closed in the default model.

170. Transport of Phosphoenolpyruvate, EC 1.5.1.2
   HCO3- [extracellular] + PEP [cytosol] <-> HCO3- [cytosol] + PEP [extracellular]

171. MAR01900
   HCO3- [cytosol] + noradrenaline [extracellular] + S-glutathionyl-ethacrynic acid [cytosol] -> HCO3- [extracellular] + noradrenaline [cytosol] + S-glutathionyl-ethacrynic acid [extracellular]
   Genes: SLC7A9 or SLCO1A2 or SLCO1B3
   Evidence: PMID 14579113 Closed in the default model.

172. Transport of Deoxycholate, Antiport with Bicarbonate
   3alpha,12alpha-dihydroxy-5beta-cholanate [cytosol] + HCO3- [extracellular] <-> HCO3- [cytosol] + 3alpha,12alpha-dihydroxy-5beta-cholanate [extracellular]
   Evidence: PMID 9334206

173. MAR01901
   glutathionyl-leukotriene C4 [cytosol] + HCO3- [cytosol] + serotonin [extracellular] -> glutathionyl-leukotriene C4 [extracellular] + HCO3- [extracellular] + serotonin [cytosol]
   Genes: SLC7A9 or SLCO1A2 or SLCO1B3
   Evidence: PMID 14579113 Closed in the default model.

174. Transport of Taurodeoxycholate, Antiport with Bicarbonate
   HCO3- [extracellular] + taurodeoxycholate [cytosol] <-> HCO3- [cytosol] + taurodeoxycholate [extracellular]
   Evidence: PMID 9334206

175. MAR01902
   HCO3- [cytosol] + serotonin [extracellular] + S-glutathionyl-2-4-dinitrobenzene [cytosol] -> HCO3- [extracellular] + serotonin [cytosol] + S-glutathionyl-2-4-dinitrobenzene [extracellular]
   Genes: SLC7A9 or SLCO1A2 or SLCO1B3
   Evidence: PMID 14579113 Closed in the default model.

176. Transport of 5Beta-Cholestane-3Alpha, 7Alpha, 12Alpha, 24S, 25-Pentol, Atiport with Bicarbonate
   HCO3- [extracellular] + 5beta-cholestane-3alpha,7alpha,12alpha,24s,25-pentol [cytosol] -> HCO3- [cytosol] + 5beta-cholestane-3alpha,7alpha,12alpha,24s,25-pentol [extracellular]
   Evidence: PMID 9334206 Closed in the default model.

177. MAR01903
   HCO3- [cytosol] + serotonin [extracellular] + S-glutathionyl-ethacrynic acid [cytosol] -> HCO3- [extracellular] + serotonin [cytosol] + S-glutathionyl-ethacrynic acid [extracellular]
   Genes: SLC7A9 or SLCO1A2 or SLCO1B3
   Evidence: PMID 14579113 Closed in the default model.

178. Malonate Transport, Antiport with Bicarbonate
   HCO3- [extracellular] + malonate [cytosol] -> HCO3- [cytosol] + malonate [extracellular]
   Evidence: PMID 3627105 Closed in the default model.

179. MAR01904
   acetylcholine [extracellular] + glutathionyl-leukotriene C4 [cytosol] + HCO3- [cytosol] -> acetylcholine [cytosol] + glutathionyl-leukotriene C4 [extracellular] + HCO3- [extracellular]
   Genes: SLC7A9 or SLCO1A2 or SLCO1B3
   Evidence: PMID 14579113 Closed in the default model.

180. MAR06245
   acetylcholine [cytosol] -> acetylcholine [extracellular]
   Genes: SLC22A2 or SLC22A3 or SLC22A1
   Evidence: PMID 12883891 Closed in the default model.

181. MAR01905
   acetylcholine [extracellular] + HCO3- [cytosol] + S-glutathionyl-2-4-dinitrobenzene [cytosol] -> acetylcholine [cytosol] + HCO3- [extracellular] + S-glutathionyl-2-4-dinitrobenzene [extracellular]
   Genes: SLC7A9 or SLCO1A2 or SLCO1B3
   Evidence: PMID 14579113 Closed in the default model.

182. MAR07681
   3 acetylcholine [cytosol] + 2 ATP [cytosol] + 2 H2O [cytosol] -> 3 acetylcholine [extracellular] + 2 ADP [cytosol] + 2 H+ [cytosol] + 2 Pi [cytosol]
   Genes: SLC18A3 Closed in the default model.

183. MAR01906
   acetylcholine [extracellular] + HCO3- [cytosol] + S-glutathionyl-ethacrynic acid [cytosol] -> acetylcholine [cytosol] + HCO3- [extracellular] + S-glutathionyl-ethacrynic acid [extracellular]
   Genes: SLC7A9 or SLCO1A2 or SLCO1B3
   Evidence: PMID 14579113 Closed in the default model.

184. MAR08363
   acetylcholine [cytosol] -> acetylcholine [nucleus] Closed in the default model.

185. Acetylcholine Secretion via Secretory Vesicle (ATP Driven)
   acetylcholine [cytosol] + ATP [cytosol] + H2O [cytosol] -> acetylcholine [extracellular] + ADP [cytosol] + H+ [cytosol] + Pi [cytosol]
   Genes: SLC18A3
   Evidence: PMID 12827358, 15383652 Closed in the default model.

186. MAR06216
   acetylcholine [extracellular] + GSH [cytosol] + HCO3- [cytosol] -> acetylcholine [cytosol] + GSH [extracellular] + HCO3- [extracellular]
   Genes: SLCO1A2 and SLCO1B3
   Evidence: PMID 14579113 Closed in the default model.

187. Chenodeoxycholic acid 3-sulfate transport via bicarbonate countertransport
   HCO3- [cytosol] + sulfochenodeoxycholate [extracellular] <-> HCO3- [extracellular] + sulfochenodeoxycholate [cytosol]
   Genes: SLCO1B3 or SLCO1B1
   Evidence: PMID 19131563

188. Ursodeoxycholic acid 3-sulfate transport via bicarbonate countertransport
   HCO3- [cytosol] + Ursodeoxycholic acid 3-sulfate [extracellular] <-> HCO3- [extracellular] + Ursodeoxycholic acid 3-sulfate [cytosol]
   Genes: SLCO1B3 or SLCO1B1
   Evidence: PMID 19131563

189. Ursodeoxycholic acid 3-sulfate ABC bile acid transporter
   ATP [cytosol] + H2O [cytosol] + Ursodeoxycholic acid 3-sulfate [cytosol] -> ADP [cytosol] + H+ [cytosol] + Pi [cytosol] + Ursodeoxycholic acid 3-sulfate [extracellular]
   Genes: ABCC2 or ABCC3 or ABCG2 or ABCC4
   Evidence: PMID 19131563, 25210150 Closed in the default model.

190. Transport of Bile Acid, Sulfochenodeoxycholate, Active Transport
   ATP [cytosol] + H2O [cytosol] + sulfochenodeoxycholate [cytosol] -> ADP [cytosol] + H+ [cytosol] + Pi [cytosol] + sulfochenodeoxycholate [extracellular]
   Genes: ABCC2 or ABCC3 or ABCG2 or ABCC4
   Evidence: PMID 19498215 Closed in the default model.

191. MAR05439
   2 Na+ [extracellular] + sulfochenodeoxycholate [extracellular] -> 2 Na+ [cytosol] + sulfochenodeoxycholate [cytosol]
   Genes: SLC10A1 or SLC10A2
   Evidence: PMID 11076396, 11819755, 17404808, 6384004 Closed in the default model.

192. MAR06092
   glutathionyl-leukotriene C4 [cytosol] + HCO3- [cytosol] + sulfochenodeoxycholate [extracellular] -> glutathionyl-leukotriene C4 [extracellular] + HCO3- [extracellular] + sulfochenodeoxycholate [cytosol]
   Genes: SLCO1A2 and SLCO1B3
   Evidence: PMID 11076394, 11076396, 14579113 Closed in the default model.

193. MAR06093
   HCO3- [cytosol] + S-glutathionyl-2-4-dinitrobenzene [cytosol] + sulfochenodeoxycholate [extracellular] -> HCO3- [extracellular] + S-glutathionyl-2-4-dinitrobenzene [extracellular] + sulfochenodeoxycholate [cytosol]
   Genes: SLCO1A2 and SLCO1B3
   Evidence: PMID 11076394, 11076396, 14579113 Closed in the default model.

194. MAR06094
   HCO3- [cytosol] + S-glutathionyl-ethacrynic acid [cytosol] + sulfochenodeoxycholate [extracellular] -> HCO3- [extracellular] + S-glutathionyl-ethacrynic acid [extracellular] + sulfochenodeoxycholate [cytosol]
   Genes: SLCO1A2 and SLCO1B3
   Evidence: PMID 11076394, 11076396, 14579113 Closed in the default model.

195. MAR01907
   dopamine [extracellular] + glutathionyl-leukotriene C4 [cytosol] + HCO3- [cytosol] -> dopamine [cytosol] + glutathionyl-leukotriene C4 [extracellular] + HCO3- [extracellular]
   Genes: SLC7A9 or SLCO1A2 or SLCO1B3
   Evidence: PMID 14579113 Closed in the default model.

196. MAR06732
   dopamine [cytosol] -> dopamine [extracellular]
   Genes: SLC22A2 or SLC22A3 or SLC29A4 or SLC22A1
   Evidence: PMID 12883891 Closed in the default model.

197. MAR01908
   dopamine [extracellular] + HCO3- [cytosol] + S-glutathionyl-2-4-dinitrobenzene [cytosol] -> dopamine [cytosol] + HCO3- [extracellular] + S-glutathionyl-2-4-dinitrobenzene [extracellular]
   Genes: SLC7A9 or SLCO1A2 or SLCO1B3
   Evidence: PMID 14579113 Closed in the default model.

198. MAR07636
   2 ATP [cytosol] + 3 dopamine [cytosol] + 2 H2O [cytosol] -> 2 ADP [cytosol] + 3 dopamine [extracellular] + 2 H+ [cytosol] + 2 Pi [cytosol]
   Genes: SLC18A1 or SLC18A2

199. MAR01909
   dopamine [extracellular] + HCO3- [cytosol] + S-glutathionyl-ethacrynic acid [cytosol] -> dopamine [cytosol] + HCO3- [extracellular] + S-glutathionyl-ethacrynic acid [extracellular]
   Genes: SLC7A9 or SLCO1A2 or SLCO1B3
   Evidence: PMID 14579113 Closed in the default model.

200. Secretion of Dopamine via Secretory Vesicle (ATP Driven), EC 2.1.1.6
   ATP [cytosol] + dopamine [cytosol] + H2O [cytosol] -> ADP [cytosol] + dopamine [extracellular] + H+ [cytosol] + Pi [cytosol]
   Genes: SLC18A1 or SLC18A2
   Evidence: PMID 12827358, 15383652 Closed in the default model.

201. MAR06217
   dopamine [extracellular] + GSH [cytosol] + HCO3- [cytosol] -> dopamine [cytosol] + GSH [extracellular] + HCO3- [extracellular]
   Genes: SLCO1A2 and SLCO1B3
   Evidence: PMID 14579113 Closed in the default model.

202. MAR06733
   dopamine [extracellular] + 2 Na+ [extracellular] -> dopamine [cytosol] + 2 Na+ [cytosol]
   Genes: SLC6A2 or SLC6A3 Closed in the default model.

203. MAR09614
   dopamine [extracellular] + Na+ [extracellular] -> dopamine [cytosol] + Na+ [cytosol]
   Genes: SLC6A3 Closed in the default model.

204. Dopa Transport by Ent4
   dopamine [extracellular] + H+ [extracellular] -> dopamine [cytosol] + H+ [cytosol]
   Genes: SLC29A4 Closed in the default model.

205. MAR04433
   glutathionyl-leukotriene C4 [cytosol] + HCO3- [cytosol] + histamine [extracellular] -> glutathionyl-leukotriene C4 [extracellular] + HCO3- [extracellular] + histamine [cytosol]
   Genes: SLCO1A2 and SLCO1B3
   Evidence: PMID 14579113 Closed in the default model.

206. MAR04999
   histamine [cytosol] -> histamine [extracellular]
   Genes: SLC22A2 or SLC22A3 or SLC22A1
   Evidence: PMID 12883891 Closed in the default model.

207. MAR04434
   HCO3- [cytosol] + histamine [extracellular] + S-glutathionyl-2-4-dinitrobenzene [cytosol] -> HCO3- [extracellular] + histamine [cytosol] + S-glutathionyl-2-4-dinitrobenzene [extracellular]
   Genes: SLCO1A2 and SLCO1B3
   Evidence: PMID 14579113 Closed in the default model.

208. MAR07633
   2 ATP [cytosol] + 2 H2O [cytosol] + 3 histamine [cytosol] -> 2 ADP [cytosol] + 2 H+ [cytosol] + 3 histamine [extracellular] + 2 Pi [cytosol]
   Genes: SLC18A1 or SLC18A2

209. MAR04435
   HCO3- [cytosol] + histamine [extracellular] + S-glutathionyl-ethacrynic acid [cytosol] -> HCO3- [extracellular] + histamine [cytosol] + S-glutathionyl-ethacrynic acid [extracellular]
   Genes: SLCO1A2 and SLCO1B3
   Evidence: PMID 14579113 Closed in the default model.

210. Histamine Secretion via Secretory Vesicle (ATP Driven), EC 2.7.1.1
   ATP [cytosol] + H2O [cytosol] + histamine [cytosol] -> ADP [cytosol] + H+ [cytosol] + histamine [extracellular] + Pi [cytosol]
   Genes: SLC18A1 or SLC18A2
   Evidence: PMID 12827358, 15383652 Closed in the default model.

211. MAR04436
   GSH [cytosol] + HCO3- [cytosol] + histamine [extracellular] -> GSH [extracellular] + HCO3- [extracellular] + histamine [cytosol]
   Genes: SLCO1A2 and SLCO1B3
   Evidence: PMID 14579113 Closed in the default model.

212. S-Adenosyl-L-Methionine:Histamine N-Tele-Methyltransferase, Extracellular
   histamine + SAM -> H+ + SAH + N-methylhistamine  (extracellular)
   Genes: HNMT
   Evidence: PMID 12358773

213. MAR04946
   2 HCO3- [cytosol] + sulfate [extracellular] -> 2 HCO3- [extracellular] + sulfate [cytosol]
   Genes: SLC26A3 or SLC26A8 or SLC26A1 or SLC26A7 or SLC26A2 or SLC26A9 or SLC26A11
   Evidence: PMID 12759755 Closed in the default model.

214. MAR01913
   2 ATP [cytosol] + 2 H2O [cytosol] + sulfate [cytosol] -> 2 ADP [cytosol] + 2 H+ [cytosol] + 2 Pi [cytosol] + sulfate [extracellular]
   Evidence: PMID 15297262 Closed in the default model.

215. MAR07699
   2 Na+ [extracellular] + sulfate [extracellular] -> 2 Na+ [cytosol] + sulfate [cytosol]
   Genes: SLC13A1 or SLC13A4 Closed in the default model.

216. MAR06530
   chloride [extracellular] + 2 sulfate [cytosol] -> chloride [cytosol] + 2 sulfate [extracellular]
   Genes: SLC26A6

217. MAR07700
   3 Na+ [extracellular] + sulfate [extracellular] -> 3 Na+ [cytosol] + sulfate [cytosol]
   Genes: SLC13A1 Closed in the default model.

218. MAR07770
   sulfate [cytosol] <-> sulfate [lysosome]

219. Active Transport, EC 4.1.3.6
   ATP [cytosol] + H2O [cytosol] + sulfate [cytosol] -> ADP [cytosol] + H+ [cytosol] + Pi [cytosol] + sulfate [extracellular]
   Evidence: PMID 15297262 Closed in the default model.

220. MAR08736
   oxalate [cytosol] + 2 sulfate [extracellular] -> oxalate [extracellular] + 2 sulfate [cytosol]
   Genes: SLC26A6 Closed in the default model.

221. MAR07902
   2 HCO3- [cytosol] + oxalate [extracellular] -> 2 HCO3- [extracellular] + oxalate [cytosol]
   Genes: SLC26A3 or SLC26A1 or SLC26A2 Closed in the default model.

222. MAR06531
   2 chloride [extracellular] + oxalate [cytosol] -> 2 chloride [cytosol] + oxalate [extracellular]
   Genes: SLC26A6

223. MAR06331
   oxalate [cytosol] + Pi [mitochondria] -> oxalate [mitochondria] + Pi [cytosol]
   Genes: SLC25A10
   Evidence: PMID 14598172, 10585886, 4424886, 4441366, 5099217, 8329439 Closed in the default model.

224. MAR06288
   citrate [cytosol] + H+ [cytosol] + oxalate [mitochondria] -> citrate [mitochondria] + H+ [mitochondria] + oxalate [cytosol]
   Genes: SLC25A1
   Evidence: PMID 14598172 Closed in the default model.

225. MAR04964
   citrate [mitochondria] + H+ [mitochondria] + malate [cytosol] -> citrate [cytosol] + H+ [cytosol] + malate [mitochondria]
   Genes: SLC25A1
   Evidence: PMID 14598172, 18406340, 8132483, 16919238, 17173541 Closed in the default model.

226. MAR04972
   citrate [cytosol] + isocitrate [mitochondria] -> citrate [mitochondria] + isocitrate [cytosol]
   Genes: SLC25A1
   Evidence: PMID 14598172 Closed in the default model.

227. MAR04971
   citrate [mitochondria] + PEP [cytosol] -> citrate [cytosol] + PEP [mitochondria]
   Genes: SLC25A1
   Evidence: PMID 14598172 Closed in the default model.

228. MAR06286
   AKG [mitochondria] + citrate [cytosol] + H+ [cytosol] -> AKG [cytosol] + citrate [mitochondria] + H+ [mitochondria]
   Genes: SLC25A1
   Evidence: PMID 14598172 Closed in the default model.

229. MAR04851
   AKG [cytosol] + succinate [mitochondria] -> AKG [mitochondria] + succinate [cytosol]
   Genes: SLC25A10
   Evidence: PMID 14598172, 17173541, 18406340, 10585886, 4424886, 4441366, 5099217, 8329439 Closed in the default model.

230. MAR04852
   AKG [cytosol] + malate [mitochondria] <-> AKG [mitochondria] + malate [cytosol]
   Genes: SLC25A11
   Evidence: PMID 14598172, 17173541, 18406340, 10585886, 4424886, 4441366, 5099217, 8329439

231. MAR06289
   AKG [mitochondria] + H+ [cytosol] + isocitrate [cytosol] -> AKG [cytosol] + H+ [mitochondria] + isocitrate [mitochondria]
   Genes: SLC25A1
   Evidence: PMID 14598172 Closed in the default model.

232. MAR06330
   AKG [cytosol] + Pi [mitochondria] -> AKG [mitochondria] + Pi [cytosol]
   Genes: SLC25A10
   Evidence: PMID 14598172, 10585886, 4424886, 4441366, 5099217, 8329439 Closed in the default model.

233. MAR06293
   AKG [mitochondria] + cis-aconitate [cytosol] + H+ [cytosol] -> AKG [cytosol] + cis-aconitate [mitochondria] + H+ [mitochondria]
   Genes: SLC25A1
   Evidence: PMID 14598172 Closed in the default model.

234. MAR00713
   AKG [cytosol] + isocitrate [peroxisome] -> AKG [peroxisome] + isocitrate [cytosol]
   Genes: HIF1A
   Evidence: PMID 16919238, 14598172, 18406340, 8132483, 16919238, 17173541

235. MAR07797
   AKG [cytosol] <-> AKG [peroxisome]

236. MAR06290
   H+ [cytosol] + isocitrate [cytosol] + succinate [mitochondria] -> H+ [mitochondria] + isocitrate [mitochondria] + succinate [cytosol]
   Genes: SLC25A1
   Evidence: PMID 14598172 Closed in the default model.

237. MAR06277
   cis-aconitate [cytosol] + isocitrate [mitochondria] -> cis-aconitate [mitochondria] + isocitrate [cytosol]
   Genes: SLC25A1
   Evidence: PMID 14598172 Closed in the default model.

238. MAR06298
   cis-aconitate [mitochondria] + PEP [cytosol] -> cis-aconitate [cytosol] + PEP [mitochondria]
   Genes: SLC25A1
   Evidence: PMID 14598172 Closed in the default model.

239. MAR06276
   cis-aconitate [cytosol] + citrate [mitochondria] -> cis-aconitate [mitochondria] + citrate [cytosol]
   Genes: SLC25A1
   Evidence: PMID 14598172 Closed in the default model.

240. Mitochondrial Carrier (Mc) Tcdb:2.A.29.7.2
   AKG [cytosol] + cis-aconitate [mitochondria] -> AKG [mitochondria] + cis-aconitate [cytosol]
   Genes: SLC25A1
   Evidence: PMID 14598172, 16919238, 17173541, 18406340, 8132483 Closed in the default model.

241. MAR06294
   cis-aconitate [cytosol] + H+ [cytosol] + succinate [mitochondria] -> cis-aconitate [mitochondria] + H+ [mitochondria] + succinate [cytosol]
   Genes: SLC25A1
   Evidence: PMID 14598172 Closed in the default model.

242. Mitochondrial Carrier (Mc) Tcdb:2.A.29.7.2
   cis-aconitate [mitochondria] + succinate [cytosol] -> cis-aconitate [cytosol] + succinate [mitochondria]
   Genes: SLC25A1
   Evidence: PMID 14598172, 16919238, 17173541, 18406340, 8132483 Closed in the default model.

243. MAR06295
   cis-aconitate [cytosol] + H+ [cytosol] + malate [mitochondria] -> cis-aconitate [mitochondria] + H+ [mitochondria] + malate [cytosol]
   Genes: SLC25A1
   Evidence: PMID 14598172 Closed in the default model.

244. Mitochondrial Carrier (Mc) Tcdb:2.A.29.7.2
   cis-aconitate [mitochondria] + malate [cytosol] -> cis-aconitate [cytosol] + malate [mitochondria]
   Genes: SLC25A1
   Evidence: PMID 14598172, 16919238, 17173541, 18406340, 8132483 Closed in the default model.

245. MAR06296
   cis-aconitate [cytosol] + H+ [cytosol] + oxalate [mitochondria] -> cis-aconitate [mitochondria] + H+ [mitochondria] + oxalate [cytosol]
   Genes: SLC25A1
   Evidence: PMID 14598172 Closed in the default model.

246. Mitochondrial Carrier (Mc) Tcdb:2.A.29.7.2
   cis-aconitate [mitochondria] + oxalate [cytosol] -> cis-aconitate [cytosol] + oxalate [mitochondria]
   Genes: SLC25A1
   Evidence: PMID 14598172, 16919238, 17173541, 18406340, 8132483 Closed in the default model.

247. Transport of Cis-Aconitate, Extracellular
   cis-aconitate [cytosol] + 3 Na+ [cytosol] -> 3 Na+ [extracellular] + cis-aconitate [extracellular] Closed in the default model.

248. MAR06292
   H+ [cytosol] + isocitrate [cytosol] + oxalate [mitochondria] -> H+ [mitochondria] + isocitrate [mitochondria] + oxalate [cytosol]
   Genes: SLC25A1
   Evidence: PMID 14598172 Closed in the default model.

249. MAR06297
   isocitrate [mitochondria] + PEP [cytosol] -> isocitrate [cytosol] + PEP [mitochondria]
   Genes: SLC25A1
   Evidence: PMID 14598172 Closed in the default model.

250. MAR06291
   H+ [cytosol] + isocitrate [cytosol] + malate [mitochondria] -> H+ [mitochondria] + isocitrate [mitochondria] + malate [cytosol]
   Genes: SLC25A1
   Evidence: PMID 14598172 Closed in the default model.

251. Mitochondrial Carrier (Mc) Tcdb:2.A.29.7.2
   isocitrate [mitochondria] + malate [cytosol] -> isocitrate [cytosol] + malate [mitochondria]
   Genes: SLC25A1
   Evidence: PMID 14598172, 16919238, 17173541, 18406340, 8132483 Closed in the default model.

252. MAR06986
   isocitrate [cytosol] <-> isocitrate [peroxisome]

253. Transport of Isocitrate
   isocitrate [extracellular] <-> isocitrate [cytosol]

254. MAR03949
   malate [mitochondria] + OAA [cytosol] -> malate [cytosol] + OAA [mitochondria] Closed in the default model.

255. MAR04855
   fumarate [cytosol] + malate [mitochondria] <-> fumarate [mitochondria] + malate [cytosol]
   Genes: SLC25A11
   Evidence: PMID 14598172, 17173541, 18406340, 10585886, 4424886, 4441366, 5099217, 8329439

256. MAR04865
   malate [cytosol] + Pi [mitochondria] -> malate [mitochondria] + Pi [cytosol]
   Genes: SLC25A10
   Evidence: PMID 14598172, 10585886, 4424886, 4441366, 5099217, 8329439 Closed in the default model.

257. Citrate Transport, Mitochondrial, EC 4.2.1.56
   citrate [cytosol] + malate [mitochondria] -> citrate [mitochondria] + malate [cytosol]
   Genes: SLC25A1
   Evidence: PMID 14598172 Closed in the default model.

258. MAR04957
   citrate [mitochondria] -> citrate [cytosol] Closed in the default model.

259. MAR06287
   citrate [cytosol] + H+ [cytosol] + succinate [mitochondria] -> citrate [mitochondria] + H+ [mitochondria] + succinate [cytosol]
   Genes: SLC25A1
   Evidence: PMID 14598172 Closed in the default model.

260. Mitochondrial Carrier (Mc) Tcdb:2.A.29.7.2
   citrate [cytosol] + succinate [mitochondria] <-> citrate [mitochondria] + succinate [cytosol]
   Genes: SLC25A1
   Evidence: PMID 14598172, 16919238, 17173541, 18406340, 8132483

261. Mitochondrial Carrier (Mc) Tcdb:2.A.29.7.2
   AKG [cytosol] + citrate [mitochondria] -> AKG [mitochondria] + citrate [cytosol]
   Genes: SLC25A1
   Evidence: PMID 14598172, 16919238, 17173541, 18406340, 8132483 Closed in the default model.

262. Mitochondrial Carrier (Mc) Tcdb:2.A.29.7.2
   citrate [mitochondria] + oxalate [cytosol] -> citrate [cytosol] + oxalate [mitochondria]
   Genes: SLC25A1
   Evidence: PMID 14598172, 16919238, 17173541, 18406340, 8132483 Closed in the default model.

263. MAR04862
   Pi [mitochondria] + succinate [cytosol] -> Pi [cytosol] + succinate [mitochondria]
   Genes: SLC25A10
   Evidence: PMID 14598172, 10585886, 4424886, 4441366, 5099217, 8329439 Closed in the default model.

264. MAR04854
   fumarate [cytosol] + succinate [mitochondria] -> fumarate [mitochondria] + succinate [cytosol]
   Genes: SLC25A10
   Evidence: PMID 14598172, 17173541, 18406340, 10585886, 4424886, 4441366, 5099217, 8329439 Closed in the default model.

265. MAR04863
   succinate [cytosol] + sulfate [mitochondria] -> succinate [mitochondria] + sulfate [cytosol]
   Genes: SLC25A10
   Evidence: PMID 14598172, 10585886, 4424886, 4441366, 5099217, 8329439 Closed in the default model.

266. Transport of 5-Hydroxyindoleacetate
   sulfate [cytosol] + 5-hydroxyindoleacetate [extracellular] <-> 5-hydroxyindoleacetate [cytosol] + sulfate [extracellular]
   Genes: SLC4A1

267. MAR09590
   2 H+ [extracellular] + sulfate [extracellular] -> 2 H+ [cytosol] + sulfate [cytosol]
   Genes: SLC26A1 or SLC26A2 Closed in the default model.

268. Transport of Quinolinic Acid
   sulfate [cytosol] + quinolinate [extracellular] <-> quinolinate [cytosol] + sulfate [extracellular]
   Genes: SLC22A6

269. Transport of Methylmalonate, Antiport with Sulphate
   methylmalonate [cytosol] + sulfate [extracellular] -> sulfate [cytosol] + methylmalonate [extracellular]
   Evidence: PMID 18213522 Closed in the default model.

270. Transport of Methylmalonate, Antiport with Thio-Sulphate
   methylmalonate [cytosol] + thiosulfate [extracellular] <-> thiosulfate [cytosol] + methylmalonate [extracellular]
   Evidence: PMID 18213522

271. Transport of Methylmalonate, Antiport with Phsophate
   methylmalonate [cytosol] + Pi [extracellular] <-> Pi [cytosol] + methylmalonate [extracellular]
   Evidence: PMID 18213522

272. MAR04864
   succinate [cytosol] + sulfite [mitochondria] -> succinate [mitochondria] + sulfite [cytosol]
   Genes: SLC25A10
   Evidence: PMID 14598172, 10585886, 4424886, 4441366, 5099217, 8329439 Closed in the default model.

273. MAR03951
   Na+ [cytosol] + sulfite [cytosol] <-> Na+ [extracellular] + sulfite [extracellular]

274. Transport of Methylmalonate, Antiport with Sulphite
   methylmalonate [cytosol] + sulfite [extracellular] -> sulfite [cytosol] + methylmalonate [extracellular]
   Evidence: PMID 18213522 Closed in the default model.

275. MAR04184, EC 1.8.2.1
   2 ferricytochrome C [mitochondria] + H2O [cytosol] + sulfite [cytosol] -> 2 ferrocytochrome C [mitochondria] + 2 H+ [cytosol] + sulfate [cytosol]
   Genes: SUOX
   Evidence: PMID 17459792 Closed in the default model.

276. MAR06987
   succinate [cytosol] <-> succinate [peroxisome]

277. Mitochondrial Carrier (Mc) Tcdb:2.A.29.7.2
   isocitrate [mitochondria] + succinate [cytosol] -> isocitrate [cytosol] + succinate [mitochondria]
   Genes: SLC25A1
   Evidence: PMID 14598172, 16919238, 17173541, 18406340, 8132483 Closed in the default model.

278. MAR04867
   malate [cytosol] + sulfate [mitochondria] -> malate [mitochondria] + sulfate [cytosol]
   Genes: SLC25A10
   Evidence: PMID 14598172, 10585886, 4424886, 4441366, 5099217, 8329439 Closed in the default model.

279. MAR04868
   malate [cytosol] + sulfite [mitochondria] -> malate [mitochondria] + sulfite [cytosol]
   Genes: SLC25A10
   Evidence: PMID 14598172, 10585886, 4424886, 4441366, 5099217, 8329439 Closed in the default model.

280. MAR06522
   malate [cytosol] + thiosulfate [mitochondria] -> malate [mitochondria] + thiosulfate [cytosol]
   Genes: SLC25A10 Closed in the default model.

281. Transport Reaction for Malate
   malate [peroxisome] <-> malate [cytosol]
   Evidence: PMID 17173541

282. Transport of L-Malate
   malate [extracellular] <-> malate [cytosol]

283. Mitochondrial Carrier (Mc) Tcdb:2.A.29.7.2
   AKG [cytosol] + isocitrate [mitochondria] -> AKG [mitochondria] + isocitrate [cytosol]
   Genes: SLC25A1
   Evidence: PMID 14598172, 16919238, 17173541, 18406340, 8132483 Closed in the default model.

284. Mitochondrial Carrier (Mc) Tcdb:2.A.29.7.2
   isocitrate [mitochondria] + oxalate [cytosol] -> isocitrate [cytosol] + oxalate [mitochondria]
   Genes: SLC25A1
   Evidence: PMID 14598172, 16919238, 17173541, 18406340, 8132483 Closed in the default model.

285. MAR05432
   HCO3- [cytosol] + Na+ [cytosol] -> HCO3- [extracellular] + Na+ [extracellular]
   Genes: SLC4A7 Closed in the default model.

286. MAR05448
   HCO3- [cytosol] + 2 Na+ [cytosol] -> HCO3- [extracellular] + 2 Na+ [extracellular]
   Genes: SLC4A4 or SLC4A5
   Evidence: PMID 14722772 Closed in the default model.

287. MAR06068
   glutathionyl-leukotriene C4 [cytosol] + HCO3- [cytosol] + lithocholate [extracellular] -> glutathionyl-leukotriene C4 [extracellular] + HCO3- [extracellular] + lithocholate [cytosol]
   Genes: SLCO1A2 and SLCO1B3
   Evidence: PMID 11076394, 11076396, 14579113 Closed in the default model.

288. Transport of Lithocholate, Active Transport, EC 6.3.2.11
   ATP [cytosol] + H2O [cytosol] + lithocholate [cytosol] -> ADP [cytosol] + H+ [cytosol] + lithocholate [extracellular] + Pi [cytosol]
   Genes: ABCB11 or ABCC3 or ABCC11
   Evidence: PMID 19498215 Closed in the default model.

289. MAR06069
   HCO3- [cytosol] + lithocholate [extracellular] + S-glutathionyl-2-4-dinitrobenzene [cytosol] -> HCO3- [extracellular] + lithocholate [cytosol] + S-glutathionyl-2-4-dinitrobenzene [extracellular]
   Genes: SLCO1A2 and SLCO1B3
   Evidence: PMID 11076394, 11076396, 14579113 Closed in the default model.

290. Transport of Lithocholate, Sodium Symport
   lithocholate [cytosol] + Na+ [cytosol] -> lithocholate [extracellular] + Na+ [extracellular]
   Genes: SLC10A1
   Evidence: PMID 19498215 Closed in the default model.

291. MAR06070
   HCO3- [cytosol] + lithocholate [extracellular] + S-glutathionyl-ethacrynic acid [cytosol] -> HCO3- [extracellular] + lithocholate [cytosol] + S-glutathionyl-ethacrynic acid [extracellular]
   Genes: SLCO1A2 and SLCO1B3
   Evidence: PMID 11076394, 11076396, 14579113 Closed in the default model.

292. MAR06071
   glutathionyl-leukotriene C4 [cytosol] + HCO3- [cytosol] + taurolithocholate [extracellular] -> glutathionyl-leukotriene C4 [extracellular] + HCO3- [extracellular] + taurolithocholate [cytosol]
   Genes: SLCO1A2 and SLCO1B3
   Evidence: PMID 11076394, 11076396, 14579113 Closed in the default model.

293. Transprot of Taurolithocholate, Peroxisomal
   taurolithocholate [cytosol] -> taurolithocholate [peroxisome] Closed in the default model.

294. MAR06072
   HCO3- [cytosol] + S-glutathionyl-2-4-dinitrobenzene [cytosol] + taurolithocholate [extracellular] -> HCO3- [extracellular] + S-glutathionyl-2-4-dinitrobenzene [extracellular] + taurolithocholate [cytosol]
   Genes: SLCO1A2 and SLCO1B3
   Evidence: PMID 11076394, 11076396, 14579113 Closed in the default model.

295. MAR06073
   HCO3- [cytosol] + S-glutathionyl-ethacrynic acid [cytosol] + taurolithocholate [extracellular] -> HCO3- [extracellular] + S-glutathionyl-ethacrynic acid [extracellular] + taurolithocholate [cytosol]
   Genes: SLCO1A2 and SLCO1B3
   Evidence: PMID 11076394, 11076396, 14579113 Closed in the default model.

296. MAR06074
   glutathionyl-leukotriene C4 [cytosol] + glycolithocholate [extracellular] + HCO3- [cytosol] -> glutathionyl-leukotriene C4 [extracellular] + glycolithocholate [cytosol] + HCO3- [extracellular]
   Genes: SLCO1A2 and SLCO1B3
   Evidence: PMID 11076394, 11076396, 14579113 Closed in the default model.

297. MAR06076
   glycolithocholate [extracellular] + HCO3- [cytosol] + S-glutathionyl-ethacrynic acid [cytosol] -> glycolithocholate [cytosol] + HCO3- [extracellular] + S-glutathionyl-ethacrynic acid [extracellular]
   Genes: SLCO1A2 and SLCO1B3
   Evidence: PMID 11076394, 11076396, 14579113 Closed in the default model.

298. MAR06077
   glutathionyl-leukotriene C4 [cytosol] + HCO3- [cytosol] + ursodeoxycholate [extracellular] -> glutathionyl-leukotriene C4 [extracellular] + HCO3- [extracellular] + ursodeoxycholate [cytosol]
   Genes: SLCO1A2 and SLCO1B3
   Evidence: PMID 11076394, 11076396, 14579113 Closed in the default model.

299. Transport of Bile Acid, Ursodeoxycholate, Active Transport
   ATP [cytosol] + H2O [cytosol] + ursodeoxycholate [cytosol] -> ADP [cytosol] + H+ [cytosol] + Pi [cytosol] + ursodeoxycholate [extracellular]
   Genes: ABCC2 or ABCB11 or ABCC3 or ABCC4
   Evidence: PMID 19498215 Closed in the default model.

300. MAR06078
   HCO3- [cytosol] + S-glutathionyl-2-4-dinitrobenzene [cytosol] + ursodeoxycholate [extracellular] -> HCO3- [extracellular] + S-glutathionyl-2-4-dinitrobenzene [extracellular] + ursodeoxycholate [cytosol]
   Genes: SLCO1A2 and SLCO1B3
   Evidence: PMID 11076394, 11076396, 14579113 Closed in the default model.

301. MAR06079
   HCO3- [cytosol] + S-glutathionyl-ethacrynic acid [cytosol] + ursodeoxycholate [extracellular] -> HCO3- [extracellular] + S-glutathionyl-ethacrynic acid [extracellular] + ursodeoxycholate [cytosol]
   Genes: SLCO1A2 and SLCO1B3
   Evidence: PMID 11076394, 11076396, 14579113 Closed in the default model.

302. Ursodeoxycholic acid transport via bicarbonate countertransport
   HCO3- [cytosol] + ursodeoxycholate [extracellular] -> HCO3- [extracellular] + ursodeoxycholate [cytosol]
   Genes: SLCO1B3 or SLCO1B1 or SLC51A or SLC51B
   Evidence: PMID 25210150, 26579438 Closed in the default model.

303. Ursodeoxycholic acid transport via sodium cotransport
   2 Na+ [extracellular] + ursodeoxycholate [extracellular] -> 2 Na+ [cytosol] + ursodeoxycholate [cytosol]
   Genes: SLC10A1 or SLC10A2
   Evidence: PMID 25210150, 26579438 Closed in the default model.

304. MAR06080
   glutathionyl-leukotriene C4 [cytosol] + HCO3- [cytosol] + tauroursodeoxycholate [extracellular] -> glutathionyl-leukotriene C4 [extracellular] + HCO3- [extracellular] + tauroursodeoxycholate [cytosol]
   Genes: SLCO1A2 and SLCO1B3
   Evidence: PMID 11076394, 11076396, 14579113 Closed in the default model.

305. MAR06081
   HCO3- [cytosol] + S-glutathionyl-2-4-dinitrobenzene [cytosol] + tauroursodeoxycholate [extracellular] -> HCO3- [extracellular] + S-glutathionyl-2-4-dinitrobenzene [extracellular] + tauroursodeoxycholate [cytosol]
   Genes: SLCO1A2 and SLCO1B3
   Evidence: PMID 11076394, 11076396, 14579113 Closed in the default model.

306. MAR06082
   HCO3- [cytosol] + S-glutathionyl-ethacrynic acid [cytosol] + tauroursodeoxycholate [extracellular] -> HCO3- [extracellular] + S-glutathionyl-ethacrynic acid [extracellular] + tauroursodeoxycholate [cytosol]
   Genes: SLCO1A2 and SLCO1B3
   Evidence: PMID 11076394, 11076396, 14579113 Closed in the default model.

307. MAR06083
   glutathionyl-leukotriene C4 [cytosol] + glycoursodeoxycholate [extracellular] + HCO3- [cytosol] -> glutathionyl-leukotriene C4 [extracellular] + glycoursodeoxycholate [cytosol] + HCO3- [extracellular]
   Genes: SLCO1A2 and SLCO1B3
   Evidence: PMID 11076394, 11076396, 14579113 Closed in the default model.

308. MAR06084
   glycoursodeoxycholate [extracellular] + HCO3- [cytosol] + S-glutathionyl-2-4-dinitrobenzene [cytosol] -> glycoursodeoxycholate [cytosol] + HCO3- [extracellular] + S-glutathionyl-2-4-dinitrobenzene [extracellular]
   Genes: SLCO1A2 and SLCO1B3
   Evidence: PMID 11076394, 11076396, 14579113 Closed in the default model.

309. MAR06085
   glycoursodeoxycholate [extracellular] + HCO3- [cytosol] + S-glutathionyl-ethacrynic acid [cytosol] -> glycoursodeoxycholate [cytosol] + HCO3- [extracellular] + S-glutathionyl-ethacrynic acid [extracellular]
   Genes: SLCO1A2 and SLCO1B3
   Evidence: PMID 11076394, 11076396, 14579113 Closed in the default model.

310. MAR06086
   glutathionyl-leukotriene C4 [cytosol] + HCO3- [cytosol] + sulfoglycolithocholate [extracellular] -> glutathionyl-leukotriene C4 [extracellular] + HCO3- [extracellular] + sulfoglycolithocholate [cytosol]
   Genes: SLCO1A2 and SLCO1B3
   Evidence: PMID 11076394, 11076396, 14579113 Closed in the default model.

311. MAR06087
   HCO3- [cytosol] + S-glutathionyl-2-4-dinitrobenzene [cytosol] + sulfoglycolithocholate [extracellular] -> HCO3- [extracellular] + S-glutathionyl-2-4-dinitrobenzene [extracellular] + sulfoglycolithocholate [cytosol]
   Genes: SLCO1A2 and SLCO1B3
   Evidence: PMID 11076394, 11076396, 14579113 Closed in the default model.

312. MAR06088
   HCO3- [cytosol] + S-glutathionyl-ethacrynic acid [cytosol] + sulfoglycolithocholate [extracellular] -> HCO3- [extracellular] + S-glutathionyl-ethacrynic acid [extracellular] + sulfoglycolithocholate [cytosol]
   Genes: SLCO1A2 and SLCO1B3
   Evidence: PMID 11076394, 11076396, 14579113 Closed in the default model.

313. MAR06089
   glutathionyl-leukotriene C4 [cytosol] + HCO3- [cytosol] + sulfotaurolithocholate [extracellular] -> glutathionyl-leukotriene C4 [extracellular] + HCO3- [extracellular] + sulfotaurolithocholate [cytosol]
   Genes: SLCO1A2 and SLCO1B3
   Evidence: PMID 11076394, 11076396, 14579113 Closed in the default model.

314. MAR06392
   ATP [cytosol] + H2O [cytosol] + sulfotaurolithocholate [cytosol] -> ADP [cytosol] + H+ [cytosol] + Pi [cytosol] + sulfotaurolithocholate [extracellular]
   Genes: ABCC1
   Evidence: PMID 17404808

315. MAR06090
   HCO3- [cytosol] + S-glutathionyl-2-4-dinitrobenzene [cytosol] + sulfotaurolithocholate [extracellular] -> HCO3- [extracellular] + S-glutathionyl-2-4-dinitrobenzene [extracellular] + sulfotaurolithocholate [cytosol]
   Genes: SLCO1A2 and SLCO1B3
   Evidence: PMID 11076394, 11076396, 14579113 Closed in the default model.

316. MAR06091
   HCO3- [cytosol] + S-glutathionyl-ethacrynic acid [cytosol] + sulfotaurolithocholate [extracellular] -> HCO3- [extracellular] + S-glutathionyl-ethacrynic acid [extracellular] + sulfotaurolithocholate [cytosol]
   Genes: SLCO1A2 and SLCO1B3
   Evidence: PMID 11076394, 11076396, 14579113 Closed in the default model.

317. MAR09621
   Na+ [extracellular] + sulfotaurolithocholate [extracellular] -> Na+ [cytosol] + sulfotaurolithocholate [cytosol]
   Genes: SLC10A6 Closed in the default model.

318. MAR06095
   bilirubin [extracellular] + GSH [cytosol] + HCO3- [cytosol] -> bilirubin [cytosol] + GSH [extracellular] + HCO3- [extracellular]
   Genes: SLCO1A2 and SLCO1B3
   Evidence: PMID 11076394, 11076396, 14579113 Closed in the default model.

319. MAR06096
   HCO3- [cytosol] + thyroxine [extracellular] -> HCO3- [extracellular] + thyroxine [cytosol]
   Genes: SLCO1A2 or SLCO4A1 or SLCO1B1 or SLCO1C1 Closed in the default model.

320. MAR06055
   thyroxine [cytosol] -> thyroxine [extracellular]
   Genes: SLCO4A1 or SLCO1B1 or SLCO1C1 or SLC16A2 or SLCO3A1
   Evidence: PMID 12883891, 12856180, 11023036, 1554704, 18021224, 4553030, 793184, 8725559, 8781017, 12739169 Closed in the default model.

321. MAR06111
   glutathionyl-leukotriene C4 [cytosol] + HCO3- [cytosol] + thyroxine [extracellular] -> glutathionyl-leukotriene C4 [extracellular] + HCO3- [extracellular] + thyroxine [cytosol]
   Genes: SLCO1A2 and SLCO1B3
   Evidence: PMID 14579113, 11076396 Closed in the default model.

322. MAR06112
   HCO3- [cytosol] + S-glutathionyl-2-4-dinitrobenzene [cytosol] + thyroxine [extracellular] -> HCO3- [extracellular] + S-glutathionyl-2-4-dinitrobenzene [extracellular] + thyroxine [cytosol]
   Genes: SLCO1A2 and SLCO1B3
   Evidence: PMID 14579113, 11076396 Closed in the default model.

323. MAR06113
   HCO3- [cytosol] + S-glutathionyl-ethacrynic acid [cytosol] + thyroxine [extracellular] -> HCO3- [extracellular] + S-glutathionyl-ethacrynic acid [extracellular] + thyroxine [cytosol]
   Genes: SLCO1A2 and SLCO1B3
   Evidence: PMID 14579113, 11076396 Closed in the default model.

324. MAR06098
   HCO3- [cytosol] + triiodothyronine [extracellular] -> HCO3- [extracellular] + triiodothyronine [cytosol]
   Genes: SLCO1A2 or SLCO4A1 or SLCO1B3 or SLCO1B1 or SLCO1C1 Closed in the default model.

325. MAR06056
   triiodothyronine [cytosol] -> triiodothyronine [extracellular]
   Genes: SLC16A2
   Evidence: PMID 12883891, 12856180, 11023036, 1554704, 18021224, 4553030, 793184, 8725559, 8781017, 12739169 Closed in the default model.

326. MAR06114
   glutathionyl-leukotriene C4 [cytosol] + HCO3- [cytosol] + triiodothyronine [extracellular] -> glutathionyl-leukotriene C4 [extracellular] + HCO3- [extracellular] + triiodothyronine [cytosol]
   Genes: SLCO1A2 and SLCO1B3
   Evidence: PMID 14579113, 11076396 Closed in the default model.

327. MAR06797
   triiodothyronine [cytosol] <-> triiodothyronine [endoplasmic reticulum]